P3_F11 (Mvgnu/glyclact): Nucleotide Salvage Pathway
Organism: an organism or community that the file does not name
93 reactions and 69 genes.
The model file names no subsystems; reactions are grouped by the subsystem or pathway that their identifiers have in BiGG, VMH, KEGG or MetaCyc, so a group may be only a fragment of its pathway.

reaction | equation | compartment | EC | gene rule | PMID
Adenylate cyclase | ATP -> CAMP + Diphosphate | cytosol | 4.6.1.1 | GDKLPKPP_00643 or GDKLPKPP_01623 or GDKLPKPP_01625 or GDKLPKPP_01797 | -
3',5'-cyclic-nucleotide phosphodiesterase | CAMP + H2O -> AMP + H+ | cytosol | 3.1.4.17, 3.1.4.53 | GDKLPKPP_02655 | -
ATP amine hydrolysis (spontaneous) | ATP + H2O + H+ -> ITP + Ammonium | cytosol | 3.5.4.17, 3.5.4.18 | none (spontaneous) | -
Nucleoside triphosphate pyrophosphorylase (itp) | H2O + ITP -> H+ + IMP + Diphosphate | cytosol | 3.6.1.-, 3.6.1.8, 3.6.1.9 | GDKLPKPP_01154 or GDKLPKPP_03817 | -
5'-nucleotidase (IMP) | H2O + IMP -> Inosine + Phosphate | cytosol | 3.1.3.5, 3.1.3.99 | GDKLPKPP_00862 | -
Inosine hydrolase | H2O + Inosine -> Hypoxanthine + D-Ribose | cytosol | 3.2.2.1, 3.2.2.2, 3.2.2.8 | GDKLPKPP_03180 or GDKLPKPP_03434 | -
Hypoxanthine phosphoribosyltransferase (Hypoxanthine) | Hypoxanthine + 5-Phospho-alpha-D-ribose 1-diphosphate -> IMP + Diphosphate | cytosol | 2.4.2.8 | GDKLPKPP_03805 | -
Purine-nucleoside phosphorylase (Inosine) | Inosine + Phosphate <-> Hypoxanthine + Alpha-D-Ribose 1-phosphate | cytosol | 2.4.2.1, 2.4.2.15 | GDKLPKPP_02021 or GDKLPKPP_02223 | -
Purine-nucleoside phosphorylase (Deoxyinosine) | Deoxyinosine + Phosphate <-> 2-Deoxy-D-ribose 1-phosphate + Hypoxanthine | cytosol | 2.4.2.1, 2.4.2.4 | GDKLPKPP_02021 or GDKLPKPP_02223 | -
Deoxyuridine phosphorylase | Deoxyuridine + Phosphate <-> 2-Deoxy-D-ribose 1-phosphate + Uracil | cytosol | 2.4.2.1, 2.4.2.2, 2.4.2.3, 2.4.2.4 | GDKLPKPP_02467 | -
Purine-nucleoside phosphorylase (Deoxyadenosine) | Deoxyadenosine + Phosphate <-> 2-Deoxy-D-ribose 1-phosphate + Adenine | cytosol | 2.4.2.1 | GDKLPKPP_02021 or GDKLPKPP_02223 | -
Purine-nucleoside phosphorylase (Deoxyguanosine) | Deoxyguanosine + Phosphate <-> 2-Deoxy-D-ribose 1-phosphate + Guanine | cytosol | 2.4.2.1, 2.4.2.4 | GDKLPKPP_02021 or GDKLPKPP_02223 | -
Thymidine phosphorylase | Phosphate + Thymidine <-> 2-Deoxy-D-ribose 1-phosphate + Thymine | cytosol | 2.4.2.2, 2.4.2.4 | GDKLPKPP_02467 | -
Guanine deaminase | Guanine + H2O + H+ -> Ammonium + Xanthine | cytosol | 3.5.4.3 | GDKLPKPP_00509 | -
Purine-nucleoside phosphorylase (Xanthosine) | Phosphate + Xanthosine <-> Alpha-D-Ribose 1-phosphate + Xanthine | cytosol | 2.4.2.-, 2.4.2.1 | GDKLPKPP_02021 or GDKLPKPP_02223 | -
Purine-nucleoside phosphorylase (Adenosine) | Adenosine + Phosphate <-> Adenine + Alpha-D-Ribose 1-phosphate | cytosol | 2.4.2.1 | GDKLPKPP_02021 or GDKLPKPP_02223 or GDKLPKPP_02326 | -
Adenine deaminase | Adenine + H2O + H+ -> Hypoxanthine + Ammonium | cytosol | 3.5.4.2 | GDKLPKPP_00372 or GDKLPKPP_03416 | -
Adenine phosphoribosyltransferase | Adenine + 5-Phospho-alpha-D-ribose 1-diphosphate -> AMP + Diphosphate | cytosol | 2.4.2.7, 2.4.2.8 | GDKLPKPP_01242 or GDKLPKPP_03828 | -
Purine-nucleoside phosphorylase (Guanosine) | Guanosine + Phosphate <-> Guanine + Alpha-D-Ribose 1-phosphate | cytosol | 2.4.2.1, 2.4.2.15 | GDKLPKPP_02021 or GDKLPKPP_02223 | -
Guanine phosphoribosyltransferase | Guanine + 5-Phospho-alpha-D-ribose 1-diphosphate -> GMP + Diphosphate | cytosol | 2.4.2.22, 2.4.2.7, 2.4.2.8 | GDKLPKPP_03805 | -
Guanylate kinase (GMP:ATP) | ATP + GMP <-> ADP + GDP | cytosol | 2.7.4.8 | GDKLPKPP_00244 | -
5'-nucleotidase (GMP) | GMP + H2O -> Guanosine + Phosphate | cytosol | 3.1.3.5 | GDKLPKPP_00862 or GDKLPKPP_01362 or GDKLPKPP_03220 | -
Pyrimidine-nucleoside phosphorylase (uracil) | Phosphate + Uridine <-> Alpha-D-Ribose 1-phosphate + Uracil | cytosol | 2.4.2.2, 2.4.2.3 | GDKLPKPP_02467 | -
Uracil phosphoribosyltransferase | 5-Phospho-alpha-D-ribose 1-diphosphate + Uracil -> Diphosphate + UMP | cytosol | 2.4.2.9 | GDKLPKPP_00269 or GDKLPKPP_02905 | -
5'-nucleotidase (UMP) | H2O + UMP -> Phosphate + Uridine | cytosol | 3.1.3.5 | GDKLPKPP_00862 or GDKLPKPP_01109 or GDKLPKPP_01362 or GDKLPKPP_03220 | -
Uridine kinase  ATPUridine | ATP + Uridine -> ADP + H+ + UMP | cytosol | 2.7.1.213, 2.7.1.48 | GDKLPKPP_01279 | -
UMP kinase | ATP + UMP <-> ADP + UDP | cytosol | 2.7.4.14, 2.7.4.22, 2.7.4.4 | GDKLPKPP_00161 or GDKLPKPP_02164 | -
Uridine kinase (GTP:Uridine) | GTP + Uridine -> GDP + H+ + UMP | cytosol | 2.7.1.48 | GDKLPKPP_01279 | -
Xanthine phosphoribosyltransferase | 5-Phospho-alpha-D-ribose 1-diphosphate + Xanthine -> Diphosphate + Xanthosine 5'-phosphate | cytosol | 2.4.2.22, 2.4.2.8 | GDKLPKPP_02082 | -
5'-nucleotidase (XMP) | H2O + Xanthosine 5'-phosphate -> Phosphate + Xanthosine | cytosol | 3.1.3.5 | GDKLPKPP_00862 or GDKLPKPP_03220 | -
Xanthosine hydrolase | H2O + Xanthosine -> D-Ribose + Xanthine | cytosol | 3.2.2.1 | GDKLPKPP_03180 or GDKLPKPP_03434 | -
Cytidylate kinase (CMP) | ATP + CMP <-> ADP + CDP | cytosol | 2.7.4.14, 2.7.4.25 | GDKLPKPP_02164 | -
Nucleoside-diphosphate kinase (ATP:CDP) | ATP + CDP <-> ADP + CTP | cytosol | 2.7.4.6 | GDKLPKPP_02146 | -
Nucleoside-triphosphatase (CTP) | CTP + H2O -> CDP + H+ + Phosphate | cytosol | 3.6.1.15, 3.6.1.5 | GDKLPKPP_01153 | -
Ribonucleoside-diphosphate reductase (CDP) | CDP + Reduced thioredoxin -> DCDP + H2O + Oxidized thioredoxin | cytosol | 1.17.4.1 | GDKLPKPP_00446 or GDKLPKPP_02763 or GDKLPKPP_03581 or (GDKLPKPP_00028 and GDKLPKPP_00029 and GDKLPKPP_00030) | -
Cytidylate kinase (dCMP) | ATP + DCMP <-> ADP + DCDP | cytosol | 2.7.4.13, 2.7.4.14, 2.7.4.25 | GDKLPKPP_02164 | -
Nucleoside-diphosphate kinase (ATP:dCDP) | ATP + DCDP <-> ADP + DCTP | cytosol | 2.7.4.6 | GDKLPKPP_02146 | -
Nucleoside triphosphate pyrophosphorylase (dctp) | DCTP + H2O -> DCMP + H+ + Diphosphate | cytosol | 3.6.1.12, 3.6.1.65, 3.6.1.9 | GDKLPKPP_00940 or GDKLPKPP_01347 or GDKLPKPP_03628 or GDKLPKPP_03817 | -
5'-nucleotidase (dCMP) | DCMP + H2O -> Deoxycytidine + Phosphate | cytosol | 3.1.3.5, 3.1.3.89 | GDKLPKPP_00862 or GDKLPKPP_03220 | -
Deoxycytidine deaminase | Deoxycytidine + H2O + H+ -> Deoxyuridine + Ammonium | cytosol | 3.5.4.5 | GDKLPKPP_01401 or GDKLPKPP_03546 | -
Deoxyuridine kinase (ATP:Deoxyuridine) | ATP + Deoxyuridine -> ADP + DUMP + H+ | cytosol | 2.7.1.145, 2.7.1.21 | GDKLPKPP_02890 | -
5'-nucleotidase (dUMP) | DUMP + H2O -> Deoxyuridine + Phosphate | cytosol | 3.1.3.5, 3.1.3.89 | GDKLPKPP_01109 or GDKLPKPP_03220 | -
Thymidylate synthase | DUMP + 5,10-Methylenetetrahydrofolate -> 7,8-Dihydrofolate + DTMP | cytosol | 2.1.1.45 | GDKLPKPP_02052 | -
DTMP kinase | ATP + DTMP <-> ADP + DTDP | cytosol | 2.7.4.12, 2.7.4.13, 2.7.4.9 | GDKLPKPP_03847 | -
Nucleoside-diphosphate kinase (ATP:dTDP) | ATP + DTDP <-> ADP + DTTP | cytosol | 2.7.4.6 | GDKLPKPP_02146 | -
Nucleoside triphosphate pyrophosphorylase (dttp) | DTTP + H2O -> DTMP + H+ + Diphosphate | cytosol | 3.6.1.19, 3.6.1.9 | GDKLPKPP_01197 or GDKLPKPP_03817 | -
5'-nucleotidase (dTMP) | DTMP + H2O -> Phosphate + Thymidine | cytosol | 3.1.3.35, 3.1.3.5, 3.1.3.89 | GDKLPKPP_00862 or GDKLPKPP_01109 or GDKLPKPP_03220 | -
Thymidine kinase (ATP:thymidine) | ATP + Thymidine -> ADP + DTMP + H+ | cytosol | 2.7.1.145, 2.7.1.21 | GDKLPKPP_02890 | -
Uridylate kinase (dUMP) | ATP + DUMP <-> ADP + DUDP | cytosol | 2.7.4.13, 2.7.4.4, 2.7.4.9 | GDKLPKPP_03468 | -
Nucleoside-diphosphate kinase (ATP:dUDP) | ATP + DUDP <-> ADP + DUTP | cytosol | 2.7.4.6 | GDKLPKPP_02146 | -
Nucleoside triphosphate pyrophosphorylase (ctp) | CTP + H2O -> CMP + H+ + Diphosphate | cytosol | 3.6.1.65, 3.6.1.8, 3.6.1.9 | GDKLPKPP_00940 or GDKLPKPP_01347 or GDKLPKPP_03628 or GDKLPKPP_03817 | -
Ribonucleoside triphosphate reductase  CTP | CTP + Reduced thioredoxin -> DCTP + H2O + Oxidized thioredoxin | cytosol | 1.17.4.2 | GDKLPKPP_02763 | -
Ribonucleoside-triphosphate reductase (CTP) (flavodoxin) | CTP + Flavodoxin (reduced) - obsolete -> DCTP + Flavodoxin (oxidized) - obsolete + H2O | cytosol | - | GDKLPKPP_00408 | -
Diguanylate cyclase | 2 GTP -> Cyclic diguanosine monophosphate + 2 Diphosphate | cytosol | - | GDKLPKPP_00417 or GDKLPKPP_00504 or GDKLPKPP_00869 or GDKLPKPP_00969 or GDKLPKPP_01092 or GDKLPKPP_01093 or GDKLPKPP_01855 or GDKLPKPP_02836 | -
GTP amine hydrolysis (spontaneous) | GTP + H2O + H+ -> Ammonium + XTP | cytosol | - | none (spontaneous) | -
Nucleoside triphosphate pyrophosphorylase (xtp) | H2O + XTP -> H+ + Diphosphate + Xanthosine 5'-phosphate | cytosol | 3.6.1.-, 3.6.1.66 | GDKLPKPP_01154 | -
Guanylate cyclase | GTP -> 3',5'-Cyclic GMP + Diphosphate | cytosol | 4.6.1.1, 4.6.1.2 | GDKLPKPP_00490 or GDKLPKPP_01623 or GDKLPKPP_01797 | -
3',5'-cyclic-nucleotide phosphodiesterase | 3',5'-Cyclic GMP + H2O -> GMP + H+ | cytosol | 3.1.4.17, 3.1.4.35 | GDKLPKPP_01855 or GDKLPKPP_02655 | -
Linear diguanylate phosphodiesterase | 5-Phosphoguanylyl(3->5)guanosine + H2O -> 2 GMP + H+ | cytosol | - | - | -
Nucleoside diphosphatase  GDP | GDP + H2O -> GMP + H+ + Phosphate | cytosol | 3.6.1.42, 3.6.1.5, 3.6.1.6 | GDKLPKPP_03344 | -
Nucleoside-diphosphate kinase (ATP:GDP) | ATP + GDP <-> ADP + GTP | cytosol | 2.7.4.6 | GDKLPKPP_02146 | -
Nucleoside-diphosphate kinase (ATP:UDP) | ATP + UDP <-> ADP + UTP | cytosol | 2.7.4.6 | GDKLPKPP_02146 | -
Nucleoside triphosphate pyrophosphorylase (utp) | H2O + UTP -> H+ + Diphosphate + UMP | cytosol | 3.6.1.8, 3.6.1.9 | GDKLPKPP_01197 or GDKLPKPP_03817 | -
Ribonucleoside triphosphate reductase  UTP | Reduced thioredoxin + UTP -> DUTP + H2O + Oxidized thioredoxin | cytosol | 1.17.4.2 | GDKLPKPP_02763 | -
Ribonucleoside-triphosphate reductase (UTP) (flavodoxin) | Flavodoxin (reduced) - obsolete + UTP -> DUTP + Flavodoxin (oxidized) - obsolete + H2O | cytosol | - | GDKLPKPP_00408 | -
Nicotinate-nucleotide adenylyltransferase | ATP + H+ + Nicotinate D-ribonucleotide <-> Deamino-NAD+ + Diphosphate | cytosol | 2.7.7.1, 2.7.7.18 | GDKLPKPP_01366 | -
5'-nucleotidase (CMP) | CMP + H2O -> Cytidine + Phosphate | cytosol | 3.1.3.5, 3.1.3.91 | GDKLPKPP_00862 or GDKLPKPP_01362 or GDKLPKPP_03220 | -
Cytidine deaminase | Cytidine + H2O + H+ -> Ammonium + Uridine | cytosol | 3.5.4.5 | GDKLPKPP_01401 or GDKLPKPP_03546 | -
ATP:cytidine 5'-phosphotransferase | ATP + Cytidine -> ADP + CMP + H+ | cytosol | 2.7.1.213, 2.7.1.48 | GDKLPKPP_01279 | -
Cytidine kinase (GTP) | Cytidine + GTP -> CMP + GDP + H+ | cytosol | 2.7.1.213, 2.7.1.48 | GDKLPKPP_01279 | -
5'-nucleotidase (AMP) | AMP + H2O -> Adenosine + Phosphate | cytosol | 3.1.3.5 | GDKLPKPP_00862 or GDKLPKPP_01362 or GDKLPKPP_03220 | -
Adenosine kinase | Adenosine + ATP -> ADP + AMP + H+ | cytosol | 2.7.1.20, 2.7.1.74 | GDKLPKPP_03862 | -
Nucleoside-triphosphatase (GTP) | GTP + H2O -> GDP + H+ + Phosphate | cytosol | 3.6.1.15, 3.6.1.5, 3.6.5.1, 3.6.5.2, 3.6.5.3, 3.6.5.4, 3.6.5.5, 3.6.5.6 | GDKLPKPP_00024 or GDKLPKPP_00145 or GDKLPKPP_02927 or GDKLPKPP_03738 or (GDKLPKPP_00348 and GDKLPKPP_03738 and GDKLPKPP_03739) | -
Nucleoside triphosphate pyrophosphorylase (gtp) | GTP + H2O -> GMP + H+ + Diphosphate | cytosol | 3.6.1.-, 3.6.1.8, 3.6.1.9 | GDKLPKPP_01347 or GDKLPKPP_03817 | -
Nucleoside triphosphate pyrophosphorylase (atp) | ATP + H2O -> AMP + H+ + Diphosphate | cytosol | 3.6.1.8, 3.6.1.9 | GDKLPKPP_03817 | -
Ribonucleoside-diphosphate reductase (ADP) | ADP + Reduced thioredoxin -> DADP + H2O + Oxidized thioredoxin | cytosol | 1.17.4.1 | GDKLPKPP_00446 or GDKLPKPP_02763 or GDKLPKPP_03581 or (GDKLPKPP_00028 and GDKLPKPP_00029 and GDKLPKPP_00030) | -
Deoxyadenylate kinase | ATP + DAMP <-> ADP + DADP | cytosol | 2.7.4.11, 2.7.4.13, 2.7.4.3 | GDKLPKPP_03763 | -
Nucleoside-diphosphate kinase (ATP:dADP) | ATP + DADP <-> ADP + DATP | cytosol | 2.7.4.6 | GDKLPKPP_02146 | -
DATP amine hydrolysis (spontaneous) | DATP + H2O + H+ -> DITP(4-) + Ammonium | cytosol | - | none (spontaneous) | -
Nucleoside triphosphate pyrophosphorylase (ditp) | DITP(4-) + H2O -> DIMP C10H12N4O7P + H+ + Diphosphate | cytosol | 3.6.1.-, 3.6.1.66 | GDKLPKPP_01154 or GDKLPKPP_03817 | -
5'-nucleotidase (dIMP) | DIMP C10H12N4O7P + H2O -> Deoxyinosine + Phosphate | cytosol | - | - | -
Nucleoside triphosphate pyrophosphorylase (datp) | DATP + H2O -> DAMP + H+ + Diphosphate | cytosol | 3.6.1.19, 3.6.1.9 | GDKLPKPP_00017 or GDKLPKPP_03817 | -
5'-nucleotidase (dAMP) | DAMP + H2O -> Deoxyadenosine + Phosphate | cytosol | 3.1.3.5, 3.1.3.89 | GDKLPKPP_00862 or GDKLPKPP_03220 | -
Ribonucleoside-diphosphate reductase (GDP) | GDP + Reduced thioredoxin -> DGDP + H2O + Oxidized thioredoxin | cytosol | 1.17.4.1 | GDKLPKPP_00446 or GDKLPKPP_02763 or GDKLPKPP_03581 or (GDKLPKPP_00028 and GDKLPKPP_00029 and GDKLPKPP_00030) | -
Deoxyguanylate kinase (dGMP:ATP) | ATP + DGMP <-> ADP + DGDP | cytosol | 2.7.4.12, 2.7.4.13, 2.7.4.8 | GDKLPKPP_00244 | -
Nucleoside-diphosphate kinase (ATP:dGDP) | ATP + DGDP <-> ADP + DGTP | cytosol | 2.7.4.6 | GDKLPKPP_02146 | -
Nucleoside triphosphate pyrophosphorylase (dgtp) | DGTP + H2O -> DGMP + H+ + Diphosphate | cytosol | 3.6.1.-, 3.6.1.19, 3.6.1.9 | GDKLPKPP_01347 or GDKLPKPP_03817 | -
5'-nucleotidase (dGMP) | DGMP + H2O -> Deoxyguanosine + Phosphate | cytosol | 3.1.3.5, 3.1.3.89 | GDKLPKPP_00862 or GDKLPKPP_03220 | -
Ribonucleoside-diphosphate reductase (UDP) | Reduced thioredoxin + UDP -> DUDP + H2O + Oxidized thioredoxin | cytosol | 1.17.4.1 | GDKLPKPP_00446 or GDKLPKPP_02763 or GDKLPKPP_03581 or (GDKLPKPP_00028 and GDKLPKPP_00029 and GDKLPKPP_00030) | -
Ribonucleoside triphosphate reductase  ATP | ATP + Reduced thioredoxin -> DATP + H2O + Oxidized thioredoxin | cytosol | 1.17.4.2 | GDKLPKPP_02763 | -
Ribonucleoside-triphosphate reductase (ATP) (flavodoxin) | ATP + Flavodoxin (reduced) - obsolete -> DATP + Flavodoxin (oxidized) - obsolete + H2O | cytosol | - | GDKLPKPP_00408 | -
Ribonucleoside triphosphate reductase  GTP | GTP + Reduced thioredoxin -> DGTP + H2O + Oxidized thioredoxin | cytosol | 1.17.4.2 | GDKLPKPP_02763 | -
Ribonucleoside-triphosphate reductase (GTP) (flavodoxin) | Flavodoxin (reduced) - obsolete + GTP -> DGTP + Flavodoxin (oxidized) - obsolete + H2O | cytosol | - | GDKLPKPP_00408 | -

Genes: GDKLPKPP_00372, GDKLPKPP_03416, GDKLPKPP_00643, GDKLPKPP_01623, GDKLPKPP_01625, GDKLPKPP_01797, GDKLPKPP_03862, GDKLPKPP_01242, GDKLPKPP_03828, GDKLPKPP_01401, GDKLPKPP_03546, GDKLPKPP_01279, GDKLPKPP_02164, GDKLPKPP_03763, GDKLPKPP_00244, GDKLPKPP_00417, GDKLPKPP_00504, GDKLPKPP_00869, GDKLPKPP_00969, GDKLPKPP_01092, GDKLPKPP_01093, GDKLPKPP_01855, GDKLPKPP_02836, GDKLPKPP_03847, GDKLPKPP_02890, GDKLPKPP_02467, GDKLPKPP_00490, GDKLPKPP_00509, GDKLPKPP_03805, GDKLPKPP_03180, GDKLPKPP_03434, GDKLPKPP_03344, GDKLPKPP_02146, GDKLPKPP_01366, GDKLPKPP_01109, GDKLPKPP_03220, GDKLPKPP_00862, GDKLPKPP_01362, GDKLPKPP_00024, GDKLPKPP_00145, GDKLPKPP_02927, GDKLPKPP_03738, GDKLPKPP_00348, GDKLPKPP_03739, GDKLPKPP_01153, GDKLPKPP_01347, GDKLPKPP_03817, GDKLPKPP_01154, GDKLPKPP_00940, GDKLPKPP_03628, GDKLPKPP_00017, GDKLPKPP_01197, GDKLPKPP_02655, GDKLPKPP_02021, GDKLPKPP_02223, GDKLPKPP_02326, GDKLPKPP_00446, GDKLPKPP_02763, GDKLPKPP_03581, GDKLPKPP_00028, GDKLPKPP_00029, GDKLPKPP_00030, GDKLPKPP_00408, GDKLPKPP_02052, GDKLPKPP_00161, GDKLPKPP_00269, GDKLPKPP_02905, GDKLPKPP_03468, GDKLPKPP_02082